One subsystem of Genome-scale metabolic model for hepatocytes, iHepatocytes2322 (SysBioChalmers/EnzymeConstrained_humanModels), a genome-scale metabolic model of Homo sapiens: 48 reactions and 17 genes.

1. Steryl-Sulfatase, EC 3.1.6.2
   H+_H + H2O_H2O + sulfoglycolithocholate_C26H42NO7S → glycolithocholate_C26H43NO4 + sulfate_H2SO4  (cytosol)
   Genes: STS

2. HMR_1848, EC 6.2.1.7
   AMP_C10H14N5O7P + choloyl-CoA_C45H74N7O20P3S + PPi_H4O7P2 ⇌ ATP_C10H16N5O13P3 + cholate_C24H40O5 + CoA_C21H36N7O16P3S  (endoplasmic reticulum)
   Genes: (SLC27A5) or (SLC27A2)

3. HMR_1895
   ATP_C10H16N5O13P3 [endoplasmic reticulum] + bilirubin-bisglucuronoside_C45H52N4O18 [endoplasmic reticulum] + H2O_H2O [endoplasmic reticulum] → ADP_C10H15N5O10P2 [endoplasmic reticulum] + bilirubin-bisglucuronoside_C45H52N4O18 [compartment C_s] + Pi_H3PO4 [endoplasmic reticulum]
   Genes: (ABCC2) or (ABCC1)

4. HMR 1897
   ATP_C10H16N5O13P3 [endoplasmic reticulum] + bilirubin-monoglucuronoside_C39H44N4O12 [endoplasmic reticulum] + H2O_H2O [endoplasmic reticulum] → ADP_C10H15N5O10P2 [endoplasmic reticulum] + bilirubin-monoglucuronoside_C39H44N4O12 [compartment C_s] + Pi_H3PO4 [endoplasmic reticulum]
   Genes: (ABCC2) or (ABCC1)

5. HMR_1850
   cholate_C24H40O5 [cytosol] ⇌ cholate_C24H40O5 [endoplasmic reticulum]

6. HMR_1857
   2 ATP_C10H16N5O13P3 [compartment C_p] + 2 H2O_H2O [compartment C_p] + taurocholate_C26H45NO7S [compartment C_p] → 2 ADP_C10H15N5O10P2 [compartment C_p] + 2 Pi_H3PO4 [compartment C_p] + taurocholate_C26H45NO7S [compartment C_s]

7. HMR_1855
   Na+_Na [compartment C_s] + taurocholate_C26H45NO7S [compartment C_s] → Na+_Na [cytosol] + taurocholate_C26H45NO7S [cytosol]

8. HMR_1856
   2 ATP_C10H16N5O13P3 [cytosol] + 2 H2O_H2O [cytosol] + taurocholate_C26H45NO7S [cytosol] → 2 ADP_C10H15N5O10P2 [cytosol] + 2 Pi_H3PO4 [cytosol] + taurocholate_C26H45NO7S [compartment C_s]

9. HMR_1865
   2 Na+_Na [compartment C_s] + taurocholate_C26H45NO7S [compartment C_s] → 2 Na+_Na [cytosol] + taurocholate_C26H45NO7S [cytosol]
   Genes: (SLC10A1) or (SLC10A2)

10. HMR_1870
   ATP_C10H16N5O13P3 [cytosol] + H2O_H2O [cytosol] + taurocholate_C26H45NO7S [cytosol] → ADP_C10H15N5O10P2 [cytosol] + Pi_H3PO4 [cytosol] + taurocholate_C26H45NO7S [compartment C_s]
   Genes: (ABCB11) or (ABCC3) or (ABCC4) or (SLC51A) or (SLC51B)

11. HMR_1877
   GSH_C10H17N3O6S [cytosol] + HCO3-_CHO3 [cytosol] + taurocholate_C26H45NO7S [compartment C_s] ⇌ GSH_C10H17N3O6S [compartment C_s] + HCO3-_CHO3 [compartment C_s] + taurocholate_C26H45NO7S [cytosol]
   Genes: (SLC7A9) or (SLCO1A2) or (SLCO1B3)

12. HMR_1875
   cholate_C24H40O5 [compartment C_s] + GSH_C10H17N3O6S [cytosol] + HCO3-_CHO3 [cytosol] ⇌ cholate_C24H40O5 [cytosol] + GSH_C10H17N3O6S [compartment C_s] + HCO3-_CHO3 [compartment C_s]
   Genes: (SLC7A9) or (SLCO1A2) or (SLCO1B3)

13. HMR_1849
   2 ATP_C10H16N5O13P3 [cytosol] + cholate_C24H40O5 [cytosol] + 2 H2O_H2O [cytosol] → 2 ADP_C10H15N5O10P2 [cytosol] + cholate_C24H40O5 [compartment C_s] + 2 Pi_H3PO4 [cytosol]
   Genes: (ABCB11) or (ABCC3)

14. HMR_1880
   cholate_C24H40O5 [compartment C_s] + glutathionyl-leukotriene C4_C24H40O3 [cytosol] + HCO3-_CHO3 [cytosol] ⇌ cholate_C24H40O5 [cytosol] + glutathionyl-leukotriene C4_C24H40O3 [compartment C_s] + HCO3-_CHO3 [compartment C_s]
   Genes: (SLC7A9) or (SLCO1A2) or (SLCO1B3)

15. HMR_1881
   cholate_C24H40O5 [compartment C_s] + HCO3-_CHO3 [cytosol] + S-glutathionyl-2-4-dinitrobenzene_C16H19N5O10S [cytosol] ⇌ cholate_C24H40O5 [cytosol] + HCO3-_CHO3 [compartment C_s] + S-glutathionyl-2-4-dinitrobenzene_C16H19N5O10S [compartment C_s]
   Genes: (SLC7A9) or (SLCO1A2) or (SLCO1B3)

16. HMR_1882
   cholate_C24H40O5 [compartment C_s] + HCO3-_CHO3 [cytosol] + S-glutathionyl-ethacrynic acid [cytosol] ⇌ cholate_C24H40O5 [cytosol] + HCO3-_CHO3 [compartment C_s] + S-glutathionyl-ethacrynic acid [compartment C_s]
   Genes: (SLC7A9) or (SLCO1A2) or (SLCO1B3)

17. HMR_1876
   glycocholate_C26H43NO6 [compartment C_s] + GSH_C10H17N3O6S [cytosol] + HCO3-_CHO3 [cytosol] ⇌ glycocholate_C26H43NO6 [cytosol] + GSH_C10H17N3O6S [compartment C_s] + HCO3-_CHO3 [compartment C_s]
   Genes: (SLC7A9) or (SLCO1A2) or (SLCO1B3)

18. HMR_1851
   2 ATP_C10H16N5O13P3 [cytosol] + glycocholate_C26H43NO6 [cytosol] + 2 H2O_H2O [cytosol] → 2 ADP_C10H15N5O10P2 [cytosol] + glycocholate_C26H43NO6 [compartment C_s] + 2 Pi_H3PO4 [cytosol]

19. HMR_1852
   glycocholate_C26H43NO6 [cytosol] + lepidimoide_C12H17O10. [cytosol] ⇌ glycocholate_C26H43NO6 [compartment C_s] + lepidimoide_C12H17O10. [compartment C_s]

20. HMR_1862
   glycocholate_C26H43NO6 [compartment C_s] + Na+_Na [compartment C_s] → glycocholate_C26H43NO6 [cytosol] + Na+_Na [cytosol]
   Genes: (SLC10A1) or (SLC10A2)

21. HMR_1868
   ATP_C10H16N5O13P3 [cytosol] + glycocholate_C26H43NO6 [cytosol] + H2O_H2O [cytosol] → ADP_C10H15N5O10P2 [cytosol] + glycocholate_C26H43NO6 [compartment C_s] + Pi_H3PO4 [cytosol]
   Genes: (ABCB11) or (ABCC3) or (ABCC4) or (SLC51A) or (SLC51B)

22. HMR_1863
   glycocholate_C26H43NO6 [compartment C_s] + 2 Na+_Na [compartment C_s] → glycocholate_C26H43NO6 [cytosol] + 2 Na+_Na [cytosol]
   Genes: (SLC10A1) or (SLC10A2)

23. HMR_1883
   glutathionyl-leukotriene C4_C24H40O3 [cytosol] + glycocholate_C26H43NO6 [compartment C_s] + HCO3-_CHO3 [cytosol] ⇌ glutathionyl-leukotriene C4_C24H40O3 [compartment C_s] + glycocholate_C26H43NO6 [cytosol] + HCO3-_CHO3 [compartment C_s]
   Genes: (SLC7A9) or (SLCO1A2) or (SLCO1B3)

24. HMR_1886
   chenodiol_C24H40O4 [compartment C_s] + glutathionyl-leukotriene C4_C24H40O3 [cytosol] + HCO3-_CHO3 [cytosol] ⇌ chenodiol_C24H40O4 [cytosol] + glutathionyl-leukotriene C4_C24H40O3 [compartment C_s] + HCO3-_CHO3 [compartment C_s]
   Genes: (SLC7A9) or (SLCO1A2) or (SLCO1B3)

25. HMR_1853
   2 ATP_C10H16N5O13P3 [cytosol] + chenodiol_C24H40O4 [cytosol] + 2 H2O_H2O [cytosol] → 2 ADP_C10H15N5O10P2 [cytosol] + chenodiol_C24H40O4 [compartment C_s] + 2 Pi_H3PO4 [cytosol]
   Genes: (ABCC2) or (ABCC1)

26. HMR_1864
   chenodiol_C24H40O4 [compartment C_s] + 2 Na+_Na [compartment C_s] → chenodiol_C24H40O4 [cytosol] + 2 Na+_Na [cytosol]
   Genes: (SLC10A1) or (SLC10A2)

27. HMR_1854
   chenodiol_C24H40O4 [cytosol] ⇌ chenodiol_C24H40O4 [endoplasmic reticulum]

28. HMR_1887
   chenodiol_C24H40O4 [compartment C_s] + HCO3-_CHO3 [cytosol] + S-glutathionyl-2-4-dinitrobenzene_C16H19N5O10S [cytosol] ⇌ chenodiol_C24H40O4 [cytosol] + HCO3-_CHO3 [compartment C_s] + S-glutathionyl-2-4-dinitrobenzene_C16H19N5O10S [compartment C_s]
   Genes: (SLC7A9) or (SLCO1A2) or (SLCO1B3)

29. HMR_1888
   chenodiol_C24H40O4 [compartment C_s] + HCO3-_CHO3 [cytosol] + S-glutathionyl-ethacrynic acid [cytosol] ⇌ chenodiol_C24H40O4 [cytosol] + HCO3-_CHO3 [compartment C_s] + S-glutathionyl-ethacrynic acid [compartment C_s]
   Genes: (SLC7A9) or (SLCO1A2) or (SLCO1B3)

30. HMR_1879
   GSH_C10H17N3O6S [cytosol] + HCO3-_CHO3 [cytosol] + taurochenodeoxycholate_C26H45NO6S [compartment C_s] ⇌ GSH_C10H17N3O6S [compartment C_s] + HCO3-_CHO3 [compartment C_s] + taurochenodeoxycholate_C26H45NO6S [cytosol]
   Genes: (SLC7A9) or (SLCO1A2) or (SLCO1B3)

31. HMR_1884
   glycocholate_C26H43NO6 [compartment C_s] + HCO3-_CHO3 [cytosol] + S-glutathionyl-2-4-dinitrobenzene_C16H19N5O10S [cytosol] ⇌ glycocholate_C26H43NO6 [cytosol] + HCO3-_CHO3 [compartment C_s] + S-glutathionyl-2-4-dinitrobenzene_C16H19N5O10S [compartment C_s]
   Genes: (SLC7A9) or (SLCO1A2) or (SLCO1B3)

32. HMR_1885
   glycocholate_C26H43NO6 [compartment C_s] + HCO3-_CHO3 [cytosol] + S-glutathionyl-ethacrynic acid [cytosol] ⇌ glycocholate_C26H43NO6 [cytosol] + HCO3-_CHO3 [compartment C_s] + S-glutathionyl-ethacrynic acid [compartment C_s]
   Genes: (SLC7A9) or (SLCO1A2) or (SLCO1B3)

33. HMR_1889
   glutathionyl-leukotriene C4_C24H40O3 [cytosol] + HCO3-_CHO3 [cytosol] + taurocholate_C26H45NO7S [compartment C_s] ⇌ glutathionyl-leukotriene C4_C24H40O3 [compartment C_s] + HCO3-_CHO3 [compartment C_s] + taurocholate_C26H45NO7S [cytosol]
   Genes: (SLC7A9) or (SLCO1A2) or (SLCO1B3)

34. HMR_1892
   glutathionyl-leukotriene C4_C24H40O3 [cytosol] + HCO3-_CHO3 [cytosol] + taurochenodeoxycholate_C26H45NO6S [compartment C_s] ⇌ glutathionyl-leukotriene C4_C24H40O3 [compartment C_s] + HCO3-_CHO3 [compartment C_s] + taurochenodeoxycholate_C26H45NO6S [cytosol]
   Genes: (SLC7A9) or (SLCO1A2) or (SLCO1B3)

35. HMR_1890
   HCO3-_CHO3 [cytosol] + S-glutathionyl-2-4-dinitrobenzene_C16H19N5O10S [cytosol] + taurocholate_C26H45NO7S [compartment C_s] ⇌ HCO3-_CHO3 [compartment C_s] + S-glutathionyl-2-4-dinitrobenzene_C16H19N5O10S [compartment C_s] + taurocholate_C26H45NO7S [cytosol]
   Genes: (SLC7A9) or (SLCO1A2) or (SLCO1B3)

36. HMR_1891
   HCO3-_CHO3 [cytosol] + S-glutathionyl-ethacrynic acid [cytosol] + taurocholate_C26H45NO7S [compartment C_s] ⇌ HCO3-_CHO3 [compartment C_s] + S-glutathionyl-ethacrynic acid [compartment C_s] + taurocholate_C26H45NO7S [cytosol]
   Genes: (SLC7A9) or (SLCO1A2) or (SLCO1B3)

37. HMR_1893
   HCO3-_CHO3 [cytosol] + S-glutathionyl-2-4-dinitrobenzene_C16H19N5O10S [cytosol] + taurochenodeoxycholate_C26H45NO6S [compartment C_s] ⇌ HCO3-_CHO3 [compartment C_s] + S-glutathionyl-2-4-dinitrobenzene_C16H19N5O10S [compartment C_s] + taurochenodeoxycholate_C26H45NO6S [cytosol]
   Genes: (SLC7A9) or (SLCO1A2) or (SLCO1B3)

38. HMR_1894
   HCO3-_CHO3 [cytosol] + S-glutathionyl-ethacrynic acid [cytosol] + taurochenodeoxycholate_C26H45NO6S [compartment C_s] ⇌ HCO3-_CHO3 [compartment C_s] + S-glutathionyl-ethacrynic acid [compartment C_s] + taurochenodeoxycholate_C26H45NO6S [cytosol]
   Genes: (SLC7A9) or (SLCO1A2) or (SLCO1B3)

39. HMR_1860
   2 ATP_C10H16N5O13P3 [cytosol] + 2 H2O_H2O [cytosol] + taurochenodeoxycholate_C26H45NO6S [cytosol] → 2 ADP_C10H15N5O10P2 [cytosol] + 2 Pi_H3PO4 [cytosol] + taurochenodeoxycholate_C26H45NO6S [compartment C_s]

40. HMR_1866
   2 Na+_Na [compartment C_s] + taurochenodeoxycholate_C26H45NO6S [compartment C_s] → 2 Na+_Na [cytosol] + taurochenodeoxycholate_C26H45NO6S [cytosol]
   Genes: (SLC10A1) or (SLC10A2)

41. HMR_1872
   ATP_C10H16N5O13P3 [cytosol] + H2O_H2O [cytosol] + taurochenodeoxycholate_C26H45NO6S [cytosol] → ADP_C10H15N5O10P2 [cytosol] + Pi_H3PO4 [cytosol] + taurochenodeoxycholate_C26H45NO6S [compartment C_s]
   Genes: (ABCB11) or (ABCC1) or (ABCC3) or (ABCC4) or (SLC51A) or (SLC51B)

42. HMR_1859
   glycochenodeoxycholate_C26H43NO5 [cytosol] + lepidimoide_C12H17O10. [cytosol] ⇌ glycochenodeoxycholate_C26H43NO5 [compartment C_s] + lepidimoide_C12H17O10. [compartment C_s]

43. HMR_1867
   glycochenodeoxycholate_C26H43NO5 [compartment C_s] + 2 Na+_Na [compartment C_s] → glycochenodeoxycholate_C26H43NO5 [cytosol] + 2 Na+_Na [cytosol]
   Genes: (SLC10A1) or (SLC10A2)

44. HMR_1858
   2 ATP_C10H16N5O13P3 [cytosol] + glycochenodeoxycholate_C26H43NO5 [cytosol] + 2 H2O_H2O [cytosol] → 2 ADP_C10H15N5O10P2 [cytosol] + glycochenodeoxycholate_C26H43NO5 [compartment C_s] + 2 Pi_H3PO4 [cytosol]

45. HMR_1874
   ATP_C10H16N5O13P3 [cytosol] + glycochenodeoxycholate_C26H43NO5 [cytosol] + H2O_H2O [cytosol] → ADP_C10H15N5O10P2 [cytosol] + glycochenodeoxycholate_C26H43NO5 [compartment C_s] + Pi_H3PO4 [cytosol]
   Genes: (ABCB11) or (ABCC3) or (ABCC4) or (SLC51A) or (SLC51B)

46. HMR_1878
   HCO3-_CHO3 [cytosol] + taurocholate_C26H45NO7S [compartment C_s] → HCO3-_CHO3 [compartment C_s] + taurocholate_C26H45NO7S [cytosol]
   Genes: (SLCO1A2) or (SLCO4A1) or (SLCO1B3) or (SLCO1B1)

47. HMR_1861
   2 ATP_C10H16N5O13P3 [compartment C_p] + 2 H2O_H2O [compartment C_p] + taurochenodeoxycholate_C26H45NO6S [compartment C_p] → 2 ADP_C10H15N5O10P2 [compartment C_p] + 2 Pi_H3PO4 [compartment C_p] + taurochenodeoxycholate_C26H45NO6S [compartment C_s]

48. HMR_1896
   ATP_C10H16N5O13P3 [cytosol] + bilirubin-bisglucuronoside_C45H52N4O18 [cytosol] + H2O_H2O [cytosol] → ADP_C10H15N5O10P2 [cytosol] + bilirubin-bisglucuronoside_C45H52N4O18 [compartment C_s] + Pi_H3PO4 [cytosol]
   Genes: (ABCC2) or (ABCC1)

Subsystem: Bile acid recycling